Zeatin biosynthesis in Listeria monocytogenes SLCC2479
Subsystem of Path2Models BMID000000142159, a genome-scale metabolic model of Listeria monocytogenes SLCC2479. It holds 1 reaction and 1 gene.
The model assigns no subsystems; reactions are grouped by the KEGG pathway of their KEGG reaction, so a group may be only a fragment of its pathway. Arrows are two-way because the pipeline did not curate directions.

1. delta2-isopentenyl-diphosphate:tRNA isopentenyltransferase, EC 2.5.1.75, 2.5.1.8
   Dimethylallyl diphosphate + polynucleotide ⇌ diphosphate(3-) + tRNA containing 6-isopentenyladenosine  (intracellular)
   Genes: LMOSLCC2479_1354